One subsystem of 1496.2554.PATRIC.KEGGprot.bhi (csbl/cdifficile_diet_interactions), a genome-scale metabolic model of an organism or community that the file does not name: 10 reactions and 18 genes.
The model file names no subsystems; reactions are grouped by the subsystem or pathway that their identifiers have in BiGG, VMH, KEGG or MetaCyc, so a group may be only a fragment of its pathway.
The model names genes by KEGG entries, such as cdf:CD630_28720. These are probably homologs, not this organism's own genes.

1. D-Altronate Hydro-Lyase (2-Dehydro-3-Deoxy-D-Gluconate-Forming), EC 4.2.1.7
   D-Altronate => 2-keto-3-deoxygluconate + H2O  (cytosol)
   Genes: cdf:CD630_28720 or cdf:CD630_28710 or cdf:CD630_30020 or cdf:CD630_30030

2. 2-Dehydro-3-Deoxy-D-Pentonate Glycolaldehyde-Lyase (Pyruvate-Forming), EC 4.1.2.28
   2-Dehydro-3-deoxy-D-xylonate <=> Glycolaldehyde + Pyruvate  (cytosol)
   Genes: lrs:PX52LOC_00995 or cdf:CD630_30000

3. L-Xylulose 1-Phosphate Glycolaldehyde-Lyase (Glycerone-Phosphate-Forming), EC 4.1.2.19
   L-Xylulose 1-phosphate <=> Glycerone-phosphate + Glycolaldehyde  (cytosol)
   Genes: ceu:A7L45_04855

4. 2,3-cis-polyol(DPN) dehydrogenase (C3-5), EC 1.1.1.9
   Xylitol + NAD <=> D-Lyxulose + NADH + H+  (cytosol)
   Genes: cdf:CD630_04900 or cdf:CD630_23230 or cdf:CD630_23240 or cdf:CD630_22790

5. Xylulokinase, EC 2.7.1.17
   ATP + D-Lyxulose <=> ADP + H+ + D-Xylulose5-phosphate  (cytosol)
   Genes: cdf:CD630_30650

6. L-ribulose-5-phosphate 4-epimerase, EC 5.1.3.4
   L-ribulose-5-phosphate <=> D-Xylulose5-phosphate  (cytosol)
   Genes: cdf:CD630_22780

7. D-xylose aldose-ketose-isomerase, EC 5.3.1.5
   alpha-D-Xylose <=> D-Lyxulose  (cytosol)
   Genes: cdf:CD630_30640

8. GALU, EC 2.7.7.9
   UTP + Glucose-1-phosphate <=> PPi + UDP-glucose  (cytosol)
   Genes: cdf:CD630_27150 or cdf:CD630_34880

9. 2,5-dioxopentanoate:NADP+ 5-oxidoreductase, EC 1.2.1.26, 1.2.1.3
   2,5-Dioxopentanoate + H2O + NADP <=> NADPH + 2-Oxoglutarate + 2 H+  (cytosol)
   Genes: cdf:CD630_22060

10. Atp:L-Xylulose 1-Phosphotransferase, EC 2.7.1.5
   L-Lyxulose + ATP <=> ADP + H+ + L-Xylulose 1-phosphate  (cytosol)
   Genes: csr:Cspa_c38180

Genes: cdf:CD630_28720, cdf:CD630_28710, cdf:CD630_30020, cdf:CD630_30030, lrs:PX52LOC_00995, cdf:CD630_30000, cdf:CD630_04900, cdf:CD630_23230, cdf:CD630_23240, cdf:CD630_22790, ceu:A7L45_04855, cdf:CD630_30650, cdf:CD630_27150, cdf:CD630_34880, cdf:CD630_22060, cdf:CD630_30640, cdf:CD630_22780, csr:Cspa_c38180

Subsystem: Pentose and glucuronate interconversions